One subsystem of Path2Models BMID000000142129, a genome-scale metabolic model of Streptococcus suis ST1: 2 reactions and 1 gene.
The model assigns no subsystems; reactions are grouped by the KEGG pathway of their KEGG reaction, so a group may be only a fragment of its pathway. Arrows are two-way because the pipeline did not curate directions.

1. retinol:NAD+ oxidoreductase, EC 1.1.1.1, 1.1.1.105
   H(+) + NADH(2-) + retinal <=> all-trans-retinol + NAD(+)  (intracellular)
   Genes: SSUST1_0276

2. retinol: NADP+ oxidoreductase, EC 1.1.1.-, 1.1.1.105, 1.1.1.300
   H(+) + retinal + NADPH <=> all-trans-retinol + NADP(+)  (intracellular)
   Genes: SSUST1_0276

Subsystem: Retinol metabolism